Agrobacterium_tumefaciens_str._C58_SEED_model (yw595/SEED): Acetyl-CoA fermentation to Butyrate
Organism: Agrobacterium fabrum str. C58
3 reactions and 3 genes.

reaction | equation | compartment | EC | gene rule | PMID
(S)-3-Hydroxybutanoyl-CoA:NAD+ oxidoreductase | NAD + (S)-3-Hydroxybutyryl-CoA <-> NADH + H+ + Acetoacetyl-CoA | cytosol | 1.1.1.35 | peg.4169 | -
(R)-3-Hydroxybutanoyl-CoA:NADP+ oxidoreductase | NADP + (R)-3-Hydroxybutanoyl-CoA <-> NADPH + H+ + Acetoacetyl-CoA | cytosol | 1.1.1.36 | peg.2059 | -
(S)-3-Hydroxybutanoyl-CoA 3-epimerase | (S)-3-Hydroxybutyryl-CoA <-> (R)-3-Hydroxybutanoyl-CoA | cytosol | 5.1.2.3 | peg.1395 | -